AGORA2 Streptococcus agalactiae CCUG 37737: Ubiquinone and other terpenoid-quinone biosynthesis
Organism: Streptococcus agalactiae CCUG 37737
20 reactions and 2 genes.

1. Chorismate pyruvate lyase, EC 4.1.3.40
   chorismate → 4-hydroxybenzoate + Pyruvate  (cytosol)

2. Hydroxybenzoate octaprenyltransferase, EC 2.5.1.39
   4-hydroxybenzoate + all-trans-Octaprenyl diphosphate → 3-Octaprenyl-4-hydroxybenzoate + Diphosphate  (cytosol)

3. Octaprenyl-hydroxybenzoate decarboxylase, EC 4.1.1.-
   3-Octaprenyl-4-hydroxybenzoate + H+ → 2-Octaprenylphenol + CO2  (cytosol)

4. 2-Octaprenylphenol hydroxylase (anaerobic)
   2-Octaprenylphenol + 2 ATP + 3 H2O + NAD+ → 2-Octaprenyl-6-hydroxyphenol + 2 ADP + 3 H+ + NADH + 2 phosphate  (cytosol)

5. 2-octaprenyl-6-hydroxyphenol methylase, EC 2.1.1.222, 2.1.1.64
   2-Octaprenyl-6-hydroxyphenol + S-Adenosyl-L-methionine → 2-Octaprenyl-6-methoxyphenol + S-Adenosyl-L-homocysteine + H+  (cytosol)

6. 2-octaprenyl-6-methoxyphenol hydroxylase (anaerobic), EC 1.14.13.-
   2-Octaprenyl-6-methoxyphenol + 2 ATP + 3 H2O + NAD+ → 2-Octaprenyl-6-methoxy-1,4-benzoquinol + 2 ADP + 3 H+ + NADH + 2 phosphate  (cytosol)

7. 2-Octaprenyl-6-methoxy-benzoquinol methylase, EC 2.1.1.201
   2-Octaprenyl-6-methoxy-1,4-benzoquinol + S-Adenosyl-L-methionine → 2-Octaprenyl-3-methyl-6-methoxy- 1,4-benzoquinol + S-Adenosyl-L-homocysteine + H+  (cytosol)

8. 2-Octaprenyl-3-methyl-6-methoxy-1,4-benzoquinol hydroxylase (anaerobic), EC 1.14.13.-
   2-Octaprenyl-3-methyl-6-methoxy- 1,4-benzoquinol + 2 ATP + 3 H2O + NAD+ → 2-Octaprenyl-3-methyl-5-hydroxy-6-methoxy-1,4-benzoquinol + 2 ADP + 3 H+ + NADH + 2 phosphate  (cytosol)

9. 3-Dimethylubiquinonol 3-methyltransferase, EC 2.1.1.64
   2-Octaprenyl-3-methyl-5-hydroxy-6-methoxy-1,4-benzoquinol + S-Adenosyl-L-methionine → S-Adenosyl-L-homocysteine + H+ + Ubiquinol-8  (cytosol)

10. S-adenosylmethione:2-demthylmenaquinone methyltransferase (menaquinone 7), reversed, EC 2.1.1.163
   S-Adenosyl-L-homocysteine + H+ + Menaquinone 7 → 2-Demethylmenaquinone 7 + S-Adenosyl-L-methionine  (cytosol)

11. 1,4-dihydroxy-2-naphthoate polyprenyltransferase, EC 2.5.1.74
   2-Demethylmenaquinone 7 + CO2 + NADH + Diphosphate → 1,4-Dihydroxy-2-naphthoate + all-trans-Heptaprenyl diphosphate + NAD+  (cytosol)

12. 1,4-dihydroxy-2-naphthoate octaprenyltransferase (EC 2.5.1.74)
   1,4-Dihydroxy-2-naphthoate + Phytyl diphosphate ⇌ CO2 + Demethylphylloquinone + H+ + Diphosphate  (cytosol)
   Genes: QOR44_RS08485 [WP_000174552.1]

13. 1,4-dihydroxy-2-naphthoate octaprenyltransferase
   1,4-Dihydroxy-2-naphthoate + all-trans-Octaprenyl diphosphate → 2-Demethylmenaquinone 8 + CO2 + H+ + Diphosphate  (cytosol)
   Genes: 1154811.3.800.peg

14. S-adenosylmethione:2-demthylmenaquinone methyltransferase (menaquinone 8)
   2-Demethylmenaquinone 8 + S-Adenosyl-L-methionine → S-Adenosyl-L-homocysteine + H+ + Menaquinone 8  (cytosol)

15. 1,4-dihydroxy-2-naphthoate octaprenyltransferase, EC 2.5.1.74
   1,4-Dihydroxy-2-naphthoate + H+ + all-trans-Octaprenyl diphosphate → 2-Demethylmenaquinol 8 + CO2 + Diphosphate  (cytosol)
   Genes: QOR44_RS08485 [WP_000174552.1]

16. 2 succinyl 6 hydroxy 2 4 cyclohexadiene 1 carboxylate synthase, EC 4.2.99.20, 2.2.1.9
   2-Oxoglutarate + H+ + Isochorismate ⇌ 2-Succinyl-6-hydroxy-2,4-cyclohexadiene-1-carboxylate + CO2 + Pyruvate  (cytosol)

17. O-succinylbenzoate-CoA synthase, EC 4.2.1.-
   2-Succinyl-6-hydroxy-2,4-cyclohexadiene-1-carboxylate → H2O + o-Succinylbenzoate  (cytosol)

18. o-succinylbenzoate-CoA ligase, EC 6.2.1.26
   ATP + CoA + o-Succinylbenzoate → AMP + Diphosphate + O-Succinylbenzoyl-CoA  (cytosol)

19. naphthoate synthase, EC 4.1.3.36
   O-Succinylbenzoyl-CoA → CoA + 1,4-Dihydroxy-2-naphthoate  (cytosol)

20. isochorismate synthase, EC 5.4.99.6
   chorismate ⇌ Isochorismate  (cytosol)